superpathway of chorismate metabolism in Lactiplantibacillus plantarum
Subsystem of Lactobacillus plantarum strain E2C2 (Tjmoutinho/Lactobacillus), a genome-scale metabolic model of Lactiplantibacillus plantarum. It holds 3 reactions and 2 genes.
The model file names no subsystems; reactions are grouped by the subsystem or pathway that their identifiers have in BiGG, VMH, KEGG or MetaCyc, so a group may be only a fragment of its pathway.

1. GTP 7,8-8,9-dihydrolase (rxn00299_c), EC 3.5.4.16
   H2O + GTP -> Formate + H+ + 7,8-Dihydroneopterin 3'-triphosphate  (cytosol)
   Genes: 1590_._193_._peg_._1867 or 1590_._193_._peg_._3205

2. 1,4-dihydroxy-2-naphthoate octaprenyltransferase (rxn08333_c), EC 2.5.1.74
   1-4-Dihydroxy-2-naphthoate + Farnesylfarnesylgeraniol -> CO2 + PPi + 2-Demethylmenaquinol 8  (cytosol)

3. S-adenosylmethione:2-demthylmenaquinole methyltransferase (menaquinone 8) (rxn08130_c), EC 2.1.1.163
   S-Adenosyl-L-methionine + 2-Demethylmenaquinol 8 -> S-Adenosyl-homocysteine + H+ + Menaquinol 8  (cytosol)